C5-Branched dibasic acid metabolism in Micrococcus luteus (strain ATCC 4698 / DSM 20030 / JCM 1464 / NBRC 3333 / NCIMB 9278 / NCTC 2665 / VKM Ac-2230)
Subsystem of Path2Models BMID000000140451, a genome-scale metabolic model of Micrococcus luteus (strain ATCC 4698 / DSM 20030 / JCM 1464 / NBRC 3333 / NCIMB 9278 / NCTC 2665 / VKM Ac-2230). It holds 5 reactions and 11 genes.
The model assigns no subsystems; reactions are grouped by the KEGG pathway of their KEGG reaction, so a group may be only a fragment of its pathway. Arrows are two-way because the pipeline did not curate directions.

- H2O + citraconate(2-) ⇌ D-erythro-3-methylmalate(2-) in the intracellular. R03898 (EC 4.2.1.35), encoded by Mlut_08740 or Mlut_08750.
- NADH(2-) + CO(2) + 2-oxobutanoate ⇌ D-erythro-3-methylmalate(2-) + NAD(+) in the intracellular. (2R,3S)-3-methylmalate:NAD+ oxidoreductase (EC 1.1.1.85, 1.1.1.n5), encoded by Mlut_08590.
- H2O + citraconate(2-) ⇌ D-citramalate(2-) in the intracellular. (R)-2-Methylmalate hydro-lyase (EC 4.2.1.35), encoded by Mlut_08740 or Mlut_08750.
- H(+) + 2 pyruvate ⇌ CO(2) + 2-acetyllactate in the intracellular. pyruvate:pyruvate acetaldehydetransferase (decarboxylating) (EC 2.2.1.6, 4.1.3.18), encoded by Mlut_04360 or Mlut_08530 or Mlut_08540 or Mlut_21480 or MetaCyc_GHH6_852_MONOMER or MetaCyc_GHH6_851_MONOMER.
- CoA + itaconate(2-) + ATP ⇌ itaconyl-CoA(5-) + ADP + phosphate in the intracellular. Itaconate:CoA ligase (ADP-forming) (EC 6.2.1.5), encoded by Mlut_04270 or Mlut_04280.

Genes: Mlut_08740, Mlut_08750, Mlut_08590, Mlut_04360, Mlut_08530, Mlut_08540, Mlut_21480, MetaCyc_GHH6_852_MONOMER, MetaCyc_GHH6_851_MONOMER, Mlut_04270, Mlut_04280